One subsystem of 2016_01_12_model (marichards/methanococcus), a genome-scale metabolic model of an organism or community that the file does not name: 7 reactions and 11 genes.

- Uracil + PRPP -> PPi + UMP in the cytosol. UMP:pyrophosphate phosphoribosyltransferase (EC 2.4.2.9), encoded by mmp0680.
- H2O + S-Dihydroorotate <-> H+ + N-Carbamoyl-L-aspartate in the cytosol. (S)-Dihydroorotate amidohydrolase (EC 3.5.2.3), encoded by mmp1009.
- H2O + 2 ATP + H2CO3 + L-Glutamine -> H+ + Phosphate + 2 ADP + L-Glutamate + Carbamoylphosphate in the cytosol. Carbon-dioxide:L-glutamine amido-ligase (ADP-forming, (EC 6.3.5.5), encoded by mmp1589 and mmp1013.
- L-Aspartate + Carbamoylphosphate -> 2 H+ + Phosphate + N-Carbamoyl-L-aspartate in the cytosol. Carbamoyl-phosphate:L-aspartate carbamoyltransferase (EC 2.1.3.2), encoded by mmp1104 or mmp1659.
- NAD + S-Dihydroorotate <-> H+ + NADH + Orotate in the cytosol. (S)-Dihydroorotate:(acceptor) oxidoreductase (EC 1.3.1.14, 1.3.99.11, 1.3.3.2), encoded by mmp0439 and mmp0919.
- PRPP + Orotate -> PPi + Orotidylic acid in the cytosol. Orotidine-5'-phosphate:pyrophosphate phosphoribosyltransferase (EC 2.4.2.10), encoded by mmp0079 or mmp1492.
- H+ + Orotidylic acid -> CO2 + UMP in the cytosol. Orotidine-5'-phosphate carboxy-lyase (EC 4.1.1.23), encoded by mmp0602.

Subsystem: De Novo Pyrimidine Synthesis